AGORA2 Pseudomonas aeruginosa 18A: Folate metabolism
Organism: Pseudomonas aeruginosa 18A
30 reactions and 37 genes.
Reactions are grouped by the subsystem they have in other AGORA2 strains.

- chorismate + L-glutamine -> 4-amino-4-deoxychorismate + L-glutamate in the cytoplasm. 4-amino-4-deoxychorismate synthase (EC 2.6.1.85), encoded by 1286151.3.199_22.peg or 1286151.3.866_21.peg.
- 4-amino-4-deoxychorismate -> 4-Aminobenzoate + H+ + Pyruvate in the cytoplasm. 4-aminobenzoate synthase (EC 4.1.3.38), encoded by 1286151.3.1661.peg.
- 2-Amino-4-hydroxy-6-hydroxymethyl-7,8-dihydropteridine + 4-Aminobenzoate -> Dihydropteroate + H2O in the cytoplasm. dihydropteroate synthase (EC 2.5.1.15), encoded by PA18A_RS34375 or WP_003095197.1.
- ATP + Dihydropteroate + L-glutamate -> ADP + 7,8-Dihydrofolate + H+ + phosphate in the cytoplasm. dihydrofolate synthase (EC 6.3.2.12), encoded by 1286151.3.5113_11_19.peg.
- 7,8-Dihydrofolate + NADP+ <-> Folate + NADPH in the cytoplasm. dihydrofolate reductase (EC 1.5.1.3), encoded by PA18A_RS17850 or PA18A_RS14820 or WP_003162105.1.
- 7,8-Dihydrofolate + H+ + NADPH <-> NADP+ + 5,6,7,8-Tetrahydrofolate in the cytoplasm. Dihydrofolate Reductase (EC 1.5.1.3), encoded by 1286151.3.1438_12.peg or 1286151.3.5445_12.peg.
- 5-formyltetrahydrofolate(2-) + L-glutamate <-> H+ + N-Formyl-L-glutamate + 5,6,7,8-Tetrahydrofolate in the cytoplasm. 5-Formyltetrahydrofolate:L-glutamate N-formiminotransferase, encoded by PA18A_RS12800 or WP_003131369.1.
- ATP + L-glutamate + 5,6,7,8-Tetrahydrofolate -> ADP + H+ + phosphate + Tetrahydrofolyl-[Glu](2) in the cytoplasm. TetrahydrofolateL-glutamate gamma-ligase (ADP-forming) (EC 6.3.2.17), encoded by 1286151.3.5113_11_19.peg.
- 5-Formiminotetrahydrofolate + L-glutamate <-> N-Formimidoyl-L-glutamate + H+ + 5,6,7,8-Tetrahydrofolate in the cytoplasm. Glutamate formiminotransferase (EC 2.1.2.5) @ Glutamate formyltransferase, encoded by WP_003131369.1 or PA18A_RS12800.
- Glycine + NAD+ + 5,6,7,8-Tetrahydrofolate -> CO2 + 5,10-Methylenetetrahydrofolate + NADH + Ammonium in the cytoplasm. Glycine Cleavage System (EC 2.1.2.10), encoded by WP_003112584.1 or PA18A_RS29980.
- 5-Methyltetrahydrofolate + NADP+ <-> 2 H+ + 5,10-Methylenetetrahydrofolate + NADPH in the cytoplasm. methylenetetrahydrofolate reductase NADPH2 (EC 1.5.1.20), encoded by PA18A_RS33615.
- 5,10-Methylenetetrahydrofolate + NADP+ <-> 5,10-Methenyltetrahydrofolate + NADPH in the cytoplasm. Methylenetetrahydrofolate Dehydrogenase (NADP) (EC 1.5.1.5), encoded by PA18A_RS08820 and PA18A_RS08820.
- 5-formyltetrahydrofolate(2-) + H+ <-> H2O + 5,10-Methenyltetrahydrofolate in the cytoplasm. aminomethyltransferase, encoded by WP_003112584.1 or PA18A_RS29980.
- H2O + 5,10-Methenyltetrahydrofolate <-> 10-Formyltetrahydrofolate + H+ in the cytoplasm. Methenyltetrahydrofolate Cyclohydrolase (EC 3.5.4.9), encoded by PA18A_RS08820 and PA18A_RS08820.
- 10-Formyltetrahydrofolate + ATP + 4 L-glutamate -> 10-formyltetrahydrofolate-[Glu](5) + ADP + 3 H2O + H+ + phosphate in the cytoplasm. Folylpolyglutamate Synthetase (10Fthf) (EC 6.3.2.17), encoded by PA18A_RS32140 and PA18A_RS32140.
- 10-Formyltetrahydrofolate + H2O -> Formate + H+ + 5,6,7,8-Tetrahydrofolate in the cytoplasm. formyltetrahydrofolate deformylase (EC 3.5.1.10), encoded by PA18A_RS14275 or WP_003096786.1 or WP_003101174.1 or PA18A_RS27460.
- ATP + 7,8-Dihydrofolate + Formate <-> 10-Formyldihydrofolate + ADP + phosphate in the cytoplasm. Formate:dihydrofolate ligase (ADP-forming), encoded by WP_003117095.1.
- N2-Formyl-N1-(5-phospho-D-ribosyl)glycinamide + 2 H+ + 5,6,7,8-Tetrahydrofolate <-> N1-(5-Phospho-D-ribosyl)glycinamide + H2O + 5,10-Methenyltetrahydrofolate in the cytoplasm. rxn03005, encoded by WP_003112584.1 or PA18A_RS29980.
- 2-Amino-4-hydroxy-6-hydroxymethyl-7,8-dihydropteridine diphosphate + 4-Aminobenzoate -> Dihydropteroate + Diphosphate in the cytoplasm. dihydropteroate synthase (EC 2.5.1.15), encoded by 1286151.3.5574.peg.
- 7,8-dihydroneopterin 3-triphosphate(4-) + 3 H2O -> Dihydroneopterin + 2 H+ + 3 phosphate in the cytoplasm. alkaline phosphatase (Dihydroneopterin) (EC 3.1.3.1), encoded by WP_003162221.1 or PA18A_RS16585.
- Dihydroneopterin -> 2-Amino-4-hydroxy-6-hydroxymethyl-7,8-dihydropteridine + glycolaldehyde in the cytoplasm. dihydroneopterin aldolase (EC 4.1.2.25), encoded by 1286151.3.924_7.peg.
- 2-Amino-4-hydroxy-6-hydroxymethyl-7,8-dihydropteridine + ATP -> 2-Amino-4-hydroxy-6-hydroxymethyl-7,8-dihydropteridine diphosphate + AMP + H+ in the cytoplasm. 2-amino-4-hydroxy-6-hydroxymethyldihydropteridine diphosphokinase (EC 2.7.6.3), encoded by 1286151.3.5551.peg or 1286151.3.923.peg.
- meso-2,6-Diaminoheptanedioate + H2O + NADP+ <-> H+ + L-2-Amino-6-oxopimelate + NADPH + Ammonium in the cytoplasm. Meso-diaminopimelate D-dehydrogenase (EC 1.4.1.16), encoded by 1286151.3.4298.peg.
- 7,8-dihydroneopterin 3-triphosphate(4-) + H2O -> Dihydroneopterin monophosphate + H+ + Diphosphate in the cytoplasm. Dihydroneopterin triphosphate pyrophosphatase (EC 3.6.1.-), no gene assigned.
- Dihydroneopterin monophosphate + H2O -> Dihydroneopterin + phosphate in the cytoplasm. Dihydroneopterin monophosphate dephosphorylase (EC 3.6.1.-), no gene assigned.
- 5-formyltetrahydrofolate(2-) + ATP -> ADP + 5,10-Methenyltetrahydrofolate + phosphate in the cytoplasm. 5-Formethyltetrahydrofolate Cyclo-Ligase (EC 6.3.3.2), encoded by WP_003096321.1 or PA18A_RS28030 or WP_003161633.1 or WP_003084901.1.
- GTP + H2O -> Formamidopyrimidine nucleoside triphosphate in the cytoplasm. GTP 7, 8-8, 9-Dihydrolase (EC 3.5.4.16), encoded by PA18A_RS33965 or PA18A_RS17845 or PA18A_RS13025.
- Formamidopyrimidine nucleoside triphosphate + H2O -> 2,5-Diaminopyrimidine nucleoside triphosphate + Formate + H+ in the cytoplasm. Formamidopyrimidine Nucleoside Triphosphate 7, 8-8, 9-Dihydrolase (EC 3.5.4.16), encoded by PA18A_RS17845 or PA18A_RS33965 or PA18A_RS13025.
- 2,5-Diaminopyrimidine nucleoside triphosphate -> 2,5-Diamino-6-(5-triphosphoryl-3,4-trihydroxy-2-oxopentyl)- amino-4-oxopyrimidine in the cytoplasm. GTP 7, 8-8, 9-Dihydrolase (EC 3.5.4.16), encoded by PA18A_RS17845 or PA18A_RS33965 or PA18A_RS13025.
- 7,8-dihydroneopterin 3-triphosphate(4-) + H2O -> 2,5-Diamino-6-(5-triphosphoryl-3,4-trihydroxy-2-oxopentyl)- amino-4-oxopyrimidine in the cytoplasm. 2-Amino-4-Hydroxy-6- (Erythro-1, 2, 3-Trihydroxypropyl) Dihydropteridine Triphosphate 7, 8-8, 9-Dihydrolase (EC 3.5.4.16), encoded by PA18A_RS17845 or PA18A_RS33965 or PA18A_RS13025.